Exchange and demand reactions in Lactobacillus delbrueckii subsp. bulgaricus
Subsystem of Lactobacillus delbrueckii subsp. bulgaricus strain Lb1-WT (Tjmoutinho/Lactobacillus), a genome-scale metabolic model of Lactobacillus delbrueckii subsp. bulgaricus. It holds 90 reactions.

Boundary reactions, extracellular, both ways: L-methionine R-oxide; Pb; Glycine; H+; L-alanylglycine; ala-L-Thr-L; ala-L-glu-L; Salicin; Cd2+; GLUM; D-Fructose; H2O; Cu2+; D-Mannitol; Cys-Gly; NH3; L-Arginine; Ornithine; Maltose; Glycerol; Gly-Met; Phosphate; L-Methionine; Zn2+; ala-L-asp-L; Sucrose; Dulcose; Gly-Phe; D-Serine; L-Serine; D-Methionine; N-Acetyl-D-glucosamine; Butyro-betaine; Gly-Cys; Ursin; XAN; Gly-Gln; Riboflavin; Sorbitol; D-Alanine; Mg; D-Mannose; BET; Gly-Tyr; fe3; Na+; Co2+; ARSENOBETAINE; L-Methionine S-oxide; Hg2+; Ala-Leu; gly-asp-L; D-Glucose; TRHL; HYXN; crotonobetaine; gly-pro-L; Gly-Leu; BIOT; O2; gly-glu-L; Ala-Gln; Uracil; L-Glutamine; met-L-ala-L; gly-asn-L; K+; Ala-His; Thiamin; CELB; CO2; Putrescine; NADP; Mn2+; Heme; Sulfate; CoA; Cl-; L-Valine; Ca2+; L-Lysine; Folate; L-Isoleucine; L-Tryptophan; meso-2,6-Diaminopimelate; Spermidine; Guanosine; Menaquinone 7; ocdca.

Boundary reactions, cytosol, both ways: Biomass.